One subsystem of Mada85 (Talon-Jost/SynCom), a genome-scale metabolic model of an organism or community that the file does not name: 6 reactions and 3 genes.

- 2-Oxoglutarate + L-Tryptophan <-> L-Glutamate + Indolepyruvate in the cytosol. L-Tryptophan:2-oxoglutarate aminotransferase (EC 2.6.1.1, 2.6.1.57, 2.6.1.27), encoded by gnl_DSMZ_unitig_0_quiver_consensus_539449_538238.
- 2-Oxoglutarate + L-Phenylalanine <-> L-Glutamate + Phenylpyruvate in the cytosol. L-Phenylalanine:2-oxoglutarate aminotransferase (EC 2.6.1.1, 2.6.1.57, 2.6.1.27), encoded by gnl_DSMZ_unitig_0_quiver_consensus_539449_538238.
- 2-Oxoglutarate + 5-Hydroxy-L-tryptophan <-> L-Glutamate + 5-Hydroxyindolepyruvate in the cytosol. 5-Hydroxy-L-tryptophan:2-oxoglutarate aminotransferase (EC 2.6.1.1, 2.6.1.57, 2.6.1.27), encoded by gnl_DSMZ_unitig_0_quiver_consensus_539449_538238.
- H+ + Pretyrosine -> H2O + CO2 + L-Phenylalanine in the cytosol. L-arogenate hydro-lyase (decarboxylating; L-phenylalanine-forming) (EC 4.2.1.51), encoded by gnl_DSMZ_unitig_0_quiver_consensus_67987_67067.
- Chorismate -> Prephenate in the cytosol. Chorismate pyruvatemutase (EC 5.4.99.5), encoded by gnl_DSMZ_unitig_0_quiver_consensus_67987_67070.
- H+ + Prephenate -> H2O + CO2 + Phenylpyruvate in the cytosol. prephenate hydro-lyase (decarboxylating; phenylpyruvate-forming) (EC 4.2.1.51), encoded by gnl_DSMZ_unitig_0_quiver_consensus_67987_67067.

Subsystem: L-phenylalanine biosynthesis I